mono-trans, poly-cis decaprenyl phosphate biosynthesis in an organism or community that the file does not name
Subsystem of output (mishakula-group/BioEMMA_article), a genome-scale metabolic model of an organism or community that the file does not name. It holds 3 reactions and 2 genes.

1. Isopentenyl-diphosphate delta3-delta2-isomerase (rxn00830_c0), EC 5.3.3.2
   Isopentenyldiphosphate ⇌ DMAPP  (cytosol)
   Genes: GJPNBCKF_02356

2. Dimethylallyl-diphosphate:isopentenyl-diphosphate (rxn01213_c0), EC 2.5.1.1
   Isopentenyldiphosphate + DMAPP ⇌ PPi + H+ + Geranyldiphosphate  (cytosol)
   Genes: GJPNBCKF_02492

3. Isopentenyl phosphate isomerase (rxn13773_c0), EC 5.3.3.2
   Isopentenyl phosphate ⇌ DMAP  (cytosol)
   Genes: GJPNBCKF_02356